# Cardiolipin Biosynthesis CL(i-12:0/a-13:0/a-15:0/i-21:0)[rac] (SMP0356604)

Organism: Homo sapiens
Category: Metabolite Pathway / Metabolic

## Summary
Cardiolipin (CL) is an important component of the inner mitochondrial membrane where it constitutes about 20% of the total lipid composition. It is essential for the optimal function of numerous enzymes that are involved in mitochondrial energy metabolism (Wikipedia). Cardiolipin biosynthesis occurs mainly in the mitochondria, but there also exists an alternative synthesis route for CDP-diacylglycerol that takes place in the endoplasmic reticulum. This second route may supplement this pathway. All membrane-localized enzymes are coloured dark green in the image. First, dihydroxyacetone phosphate (or glycerone phosphate) from glycolysis is used by the cytosolic enzyme glycerol-3-phosphate dehydrogenase [NAD(+)] to synthesize sn-glycerol 3-phosphate. Second, the mitochondrial outer membrane enzyme glycerol-3-phosphate acyltransferase esterifies an acyl-group to the sn-1 position of sn-glycerol 3-phosphate to form 1-acyl-sn-glycerol 3-phosphate (lysophosphatidic acid or LPA). Third, the enzyme 1-acyl-sn-glycerol-3-phosphate acyltransferase converts LPA into phosphatidic acid (PA or 1,2-diacyl-sn-glycerol 3-phosphate) by esterifying an acyl-group to the sn-2 position of the glycerol backbone. PA is then transferred to the inner mitochondrial membrane to continue cardiolipin synthesis. Fourth, magnesium-dependent phosphatidate cytidylyltransferase catalyzes the conversion of PA into CDP-diacylglycerol. Fifth, CDP-diacylglycerol--glycerol-3-phosphate 3-phosphatidyltransferase synthesizes phosphatidylglycerophosphate (PGP). Sixth, phosphatidylglycerophosphatase and protein-tyrosine phosphatase dephosphorylates PGP to form phosphatidylglycerol (PG). Last, cardiolipin synthase catalyzes the synthesis of cardiolipin by transferring a phosphatidyl group from a second CDP-diacylglycerol to PG. It requires a divalent metal cation cofactor.

## Reactions among these elements
1. Dihydroxyacetone phosphate + NADH => Glycerol 3-phosphate + NAD; enzyme: Glycerol-3-phosphate dehydrogenase [NAD(+)], cytoplasmic (GPD1)
2. Isododecanoyl-CoA + Glycerol 3-phosphate => Coenzyme A + LysoPA(i-12:0/0:0); enzyme: Glycerol-3-phosphate acyltransferase (GPAM)
3. LysoPA(i-12:0/0:0) + Anteisotridecanoyl-CoA => PA(i-12:0/a-13:0) + Coenzyme A; enzyme: 1-Acyl-sn-glycerol-3-phosphate acyltransferase epsilon (AGPAT5)
4. Cytidine triphosphate + PA(i-12:0/a-13:0) => Pyrophosphate + CDP-DG(i-12:0/a-13:0); enzyme: Phosphatidate cytidylyltransferase 2 (CDS2)
5. CDP-DG(i-12:0/a-13:0) + Glycerol 3-phosphate => PGP(i-12:0/a-13:0) + Cytidine monophosphate; enzyme: CDP-diacylglycerol--glycerol-3-phosphate 3-phosphatidyltransferase, mitochondrial (PGS1)

## Proteins
Glycerol-3-phosphate dehydrogenase [NAD(+)], cytoplasmic (GPD1, P21695); 1-Acyl-sn-glycerol-3-phosphate acyltransferase epsilon (AGPAT5, Q9NUQ2); Phosphatidate cytidylyltransferase 2 (CDS2, O95674); CDP-diacylglycerol--glycerol-3-phosphate 3-phosphatidyltransferase, mitochondrial (PGS1, Q32NB8); Phosphatidylglycerophosphatase and protein-tyrosine phosphatase 1 (PTPMT1, Q8WUK0); Cardiolipin synthase (CRLS1, Q9UJA2); Glycerol-3-phosphate acyltransferase

## Genes in the diagram
GPAM

## Metabolites
Anteisotridecanoyl-CoA; CDP-DG(a-15:0/i-21:0); CDP-DG(i-12:0/a-13:0); Coenzyme A; Cytidine monophosphate; Cytidine triphosphate; Dihydroxyacetone phosphate; Glycerol 3-phosphate; Hydrogen Ion; Isododecanoyl-CoA; LysoPA(i-12:0/0:0); NAD; NADH; PA(i-12:0/a-13:0); PG(16:0/16:0); PGP(i-12:0/a-13:0); Phosphate; Pyrophosphate; Water

## References
PMID 16678169, PMID 21173190, PMID 22409430, PMID 18238778, PMID 24549054, PMID 7772607, PMID 14702039, PMID 17974005